Cardiolipin Biosynthesis CL(22:6(4Z,7Z,10Z,13Z,16Z,19Z)/20:4(5Z,8Z,11Z,14Z)/18:3(9Z,12Z,15Z)/18:2(9Z,12Z)) (SMP0072638, PW073654)

Organism: Mus musculus
Category: Metabolic

Description
Cardiolipin (CL) is an important component of the inner mitochondrial membrane where it constitutes about 20% of the total lipid composition. It is essential for the optimal function of numerous enzymes that are involved in mitochondrial energy metabolism (Wikipedia). Cardiolipin biosynthesis occurs mainly in the mitochondria, but there also exists an alternative synthesis route for CDP-diacylglycerol that takes place in the endoplasmic reticulum. This second route may supplement this pathway. All membrane-localized enzymes are coloured dark green in the image. First, dihydroxyacetone phosphate (or glycerone phosphate) from glycolysis is used by the cytosolic enzyme glycerol-3-phosphate dehydrogenase [NAD(+)] to synthesize sn-glycerol 3-phosphate. Second, the mitochondrial outer membrane enzyme glycerol-3-phosphate acyltransferase esterifies an acyl-group to the sn-1 position of sn-glycerol 3-phosphate to form 1-acyl-sn-glycerol 3-phosphate (lysophosphatidic acid or LPA). Third, the enzyme 1-acyl-sn-glycerol-3-phosphate acyltransferase converts LPA into phosphatidic acid (PA or 1,2-diacyl-sn-glycerol 3-phosphate) by esterifying an acyl-group to the sn-2 position of the glycerol backbone. PA is then transferred to the inner mitochondrial membrane to continue cardiolipin synthesis. Fourth, magnesium-dependent phosphatidate cytidylyltransferase catalyzes the conversion of PA into CDP-diacylglycerol. Fifth, CDP-diacylglycerol--glycerol-3-phosphate 3-phosphatidyltransferase synthesizes phosphatidylglycerophosphate (PGP). Sixth, phosphatidylglycerophosphatase and protein-tyrosine phosphatase dephosphorylates PGP to form phosphatidylglycerol (PG). Last, cardiolipin synthase catalyzes the synthesis of cardiolipin by transferring a phosphatidyl group from a second CDP-diacylglycerol to PG. It requires a divalent metal cation cofactor.

Reactions
1. NADH + Dihydroxyacetone phosphate + Hydrogen Ion => NAD + Glycerol 3-phosphate; catalyst: Glycerol-3-phosphate dehydrogenase [NAD(+)], cytoplasmic (Gpd1)
2. Docosahexaenoyl-CoA + Glycerol 3-phosphate => Coenzyme A + LPA(22:6(4Z,7Z,10Z,13Z,16Z,19Z)/0:0); catalyst: Glycerol-3-phosphate acyltransferase 1, mitochondrial (Gpam)
3. Arachidonyl-CoA + LPA(22:6(4Z,7Z,10Z,13Z,16Z,19Z)/0:0) => Coenzyme A + PA(22:6(4Z,7Z,10Z,13Z,16Z,19Z)/20:4(5Z,8Z,11Z,14Z)); catalyst: 1-acyl-sn-glycerol-3-phosphate acyltransferase epsilon (Agpat5)
4. Transport: PA(22:6(4Z,7Z,10Z,13Z,16Z,19Z)/20:4(5Z,8Z,11Z,14Z)) [Mitochondrial Outer Membrane] => PA(22:6(4Z,7Z,10Z,13Z,16Z,19Z)/20:4(5Z,8Z,11Z,14Z)) [Mitochondrial Inner Membrane]
5. Cytidine triphosphate + PA(22:6(4Z,7Z,10Z,13Z,16Z,19Z)/20:4(5Z,8Z,11Z,14Z)) => CDP-DG(22:6(4Z,7Z,10Z,13Z,16Z,19Z)/20:4(5Z,8Z,11Z,14Z)) + Pyrophosphate; catalyst: Phosphatidate cytidylyltransferase 2 (Cds2); EC 2.7.7.41
6. CDP-DG(22:6(4Z,7Z,10Z,13Z,16Z,19Z)/20:4(5Z,8Z,11Z,14Z)) + Glycerol 3-phosphate => Cytidine monophosphate + PGP(22:6(4Z,7Z,10Z,13Z,16Z,19Z)/20:4(5Z,8Z,11Z,14Z)); catalyst: CDP-diacylglycerol--glycerol-3-phosphate 3-phosphatidyltransferase, mitochondrial (Pgs1); EC 2.7.8.5
7. Water + PGP(22:6(4Z,7Z,10Z,13Z,16Z,19Z)/20:4(5Z,8Z,11Z,14Z)) => PG(22:6(4Z,7Z,10Z,13Z,16Z,19Z)/20:4(5Z,8Z,11Z,14Z)) + Phosphate; catalyst: Phosphatidylglycerophosphatase and protein-tyrosine phosphatase 1 (Ptpmt1)
8. CDP-DG(18:3(9Z,12Z,15Z)/18:2(9Z,12Z)) + PG(22:6(4Z,7Z,10Z,13Z,16Z,19Z)/20:4(5Z,8Z,11Z,14Z)) => Cytidine monophosphate + CL(22:6(4Z,7Z,10Z,13Z,16Z,19Z)/20:4(5Z,8Z,11Z,14Z)/18:3(9Z,12Z,15Z)/18:2(9Z,12Z)); catalyst: Cardiolipin synthase (CMP-forming) (Crls1)

Linked pathways
Glycolysis via Dihydroxyacetone phosphate

Proteins
Glycerol-3-phosphate acyltransferase 1, mitochondrial (Gpam, Q61586); Phosphatidylglycerophosphatase and protein-tyrosine phosphatase 1 (Ptpmt1, Q66GT5); CDP-diacylglycerol--glycerol-3-phosphate 3-phosphatidyltransferase, mitochondrial (Pgs1, Q8BHF7); Phosphatidate cytidylyltransferase 2 (Cds2, Q99L43); 1-acyl-sn-glycerol-3-phosphate acyltransferase epsilon (Agpat5, Q9D1E8); Cardiolipin synthase (CMP-forming) (Crls1, Q80ZM8); Glycerol-3-phosphate dehydrogenase [NAD(+)], cytoplasmic (Gpd1, P13707)

Metabolites
Arachidonyl-CoA; CDP-DG(18:3(9Z,12Z,15Z)/18:2(9Z,12Z)); CDP-DG(22:6(4Z,7Z,10Z,13Z,16Z,19Z)/20:4(5Z,8Z,11Z,14Z)); CL(22:6(4Z,7Z,10Z,13Z,16Z,19Z)/20:4(5Z,8Z,11Z,14Z)/18:3(9Z,12Z,15Z)/18:2(9Z,12Z)); Coenzyme A; Cytidine monophosphate; Cytidine triphosphate; Dihydroxyacetone phosphate; Docosahexaenoyl-CoA; Glycerol 3-phosphate; Hydrogen Ion; LPA(22:6(4Z,7Z,10Z,13Z,16Z,19Z)/0:0); NAD; NADH; PA(22:6(4Z,7Z,10Z,13Z,16Z,19Z)/20:4(5Z,8Z,11Z,14Z)); PG(22:6(4Z,7Z,10Z,13Z,16Z,19Z)/20:4(5Z,8Z,11Z,14Z)); PGP(22:6(4Z,7Z,10Z,13Z,16Z,19Z)/20:4(5Z,8Z,11Z,14Z)); Phosphate; Pyrophosphate; Water